A KEGG organism pathway
Organism: Chryseobacterium sp. C-71 (Prokaryotes > Bacteria > Bacteroidota > Chryseobacterium)
The steps and any description are KEGG's general ones. This genome's genes are matched to them by orthology.

Reaction sequence 1
(1) 5-Phospho-alpha-D-ribose 1-diphosphate => 1-(5-Phospho-D-ribosyl)-ATP. 1-(5-Phospho-D-ribosyl)-ATP + Diphosphate <=> ATP + 5-Phospho-alpha-D-ribose 1-diphosphate (R01071, EC 2.4.2.17). Catalysed by ATP phosphoribosyltransferase: hisG (LNP04_02180).
(2) 1-(5-Phospho-D-ribosyl)-ATP => Phosphoribosyl-AMP. 1-(5-Phospho-D-ribosyl)-ATP + H2O <=> Phosphoribosyl-AMP + Diphosphate (R04035, EC 3.6.1.31). Catalysed by phosphoribosyl-AMP cyclohydrolase / phosphoribosyl-ATP pyrophosphohydrolase: hisIE (LNP04_02145).
(3) Phosphoribosyl-AMP => 5-(5-Phospho-D-ribosylaminoformimino)-1-(5-phosphoribosyl)-imidazole-4-carboxamide. Phosphoribosyl-AMP + H2O <=> 5-(5-Phospho-D-ribosylaminoformimino)-1-(5-phosphoribosyl)-imidazole-4-carboxamide (R04037, EC 3.5.4.19). Catalysed by phosphoribosyl-AMP cyclohydrolase / phosphoribosyl-ATP pyrophosphohydrolase: hisIE.
(4) 5-(5-Phospho-D-ribosylaminoformimino)-1-(5-phosphoribosyl)-imidazole-4-carboxamide <=> N-(5'-Phospho-D-1'-ribulosylformimino)-5-amino-1-(5''-phospho-D-ribosyl)-4-imidazolecarboxamide (R04640, EC 5.3.1.16). Catalysed by phosphoribosylformimino-5-aminoimidazole carboxamide ribotide isomerase: hisA (LNP04_02155).
(5) N-(5'-Phospho-D-1'-ribulosylformimino)-5-amino-1-(5''-phospho-D-ribosyl)-4-imidazolecarboxamide => D-erythro-1-(Imidazol-4-yl)glycerol 3-phosphate. N-(5'-Phospho-D-1'-ribulosylformimino)-5-amino-1-(5''-phospho-D-ribosyl)-4-imidazolecarboxamide + L-Glutamine <=> D-erythro-1-(Imidazol-4-yl)glycerol 3-phosphate + 1-(5'-Phosphoribosyl)-5-amino-4-imidazolecarboxamide + L-Glutamate (R04558, EC 4.3.2.10). Catalysed by imidazole glycerol-phosphate synthase subunit HisF: hisF (LNP04_02150); imidazole glycerol-phosphate synthase subunit HisH: hisH (LNP04_02160).
(6) D-erythro-1-(Imidazol-4-yl)glycerol 3-phosphate => 3-(Imidazol-4-yl)-2-oxopropyl phosphate. D-erythro-1-(Imidazol-4-yl)glycerol 3-phosphate <=> 3-(Imidazol-4-yl)-2-oxopropyl phosphate + H2O (R03457, EC 4.2.1.19). Catalysed by imidazoleglycerol-phosphate dehydratase / histidinol-phosphatase: hisB (LNP04_02165).
(7) 3-(Imidazol-4-yl)-2-oxopropyl phosphate => L-Histidinol phosphate. L-Histidinol phosphate + 2-Oxoglutarate <=> 3-(Imidazol-4-yl)-2-oxopropyl phosphate + L-Glutamate (R03243, EC 2.6.1.9). Catalysed by histidinol-phosphate aminotransferase: hisC (LNP04_02170).
(8) L-Histidinol phosphate => L-Histidinol. L-Histidinol phosphate + H2O <=> L-Histidinol + Orthophosphate (R03013, EC 3.1.3.15). Catalysed by imidazoleglycerol-phosphate dehydratase / histidinol-phosphatase: hisB.
(9) L-Histidinol => L-Histidinal. L-Histidinol + NAD+ <=> L-Histidinal + NADH + H+ (R03012, EC 1.1.1.23). Catalysed by histidinol dehydrogenase: hisD (LNP04_02175).
(10) L-Histidinal => L-Histidine. L-Histidinal + H2O + NAD+ <=> L-Histidine + NADH + H+ (R01163, EC 1.1.1.23). Catalysed by histidinol dehydrogenase: hisD.

Reaction sequence 2
(1) Glycerone phosphate <=> D-Glyceraldehyde 3-phosphate. D-Glyceraldehyde 3-phosphate <=> Glycerone phosphate (R01015, EC 5.3.1.1). Catalysed by triosephosphate isomerase (TIM): tpiA (LNP04_18525).
(2) D-Glyceraldehyde 3-phosphate <=> 3-Phospho-D-glyceroyl phosphate. D-Glyceraldehyde 3-phosphate + Orthophosphate + NAD+ <=> 3-Phospho-D-glyceroyl phosphate + NADH + H+ (R01061, EC 1.2.1.12). Catalysed by glyceraldehyde 3-phosphate dehydrogenase (phosphorylating): gap (LNP04_14625).
(3) 3-Phospho-D-glyceroyl phosphate <=> 3-Phospho-D-glycerate. ATP + 3-Phospho-D-glycerate <=> ADP + 3-Phospho-D-glyceroyl phosphate (R01512, EC 2.7.2.3). Catalysed by phosphoglycerate kinase: LNP04_11270.
(4) 3-Phospho-D-glycerate <=> 2-Phospho-D-glycerate. 2-Phospho-D-glycerate <=> 3-Phospho-D-glycerate (R01518, EC 5.4.2.12). Catalysed by 2,3-bisphosphoglycerate-independent phosphoglycerate mutase: gpmI (LNP04_01825).
(5) 2-Phospho-D-glycerate <=> Phosphoenolpyruvate. 2-Phospho-D-glycerate <=> Phosphoenolpyruvate + H2O (R00658, EC 4.2.1.11). Catalysed by enolase 1/2/3: eno (LNP04_13570).
(6) Phosphoenolpyruvate => Pyruvate. ATP + Pyruvate <=> ADP + Phosphoenolpyruvate (R00200, EC 2.7.1.40). Catalysed by pyruvate kinase: pyk (LNP04_08525).

Reaction sequence 3
(1) D-Fructose 6-phosphate + D-Glyceraldehyde 3-phosphate <=> D-Erythrose 4-phosphate + D-Xylulose 5-phosphate (R01067, EC 2.2.1.1). Catalysed by transketolase: LNP04_00965, LNP04_00970, LNP04_15510, LNP04_15515.
(2) D-Erythrose 4-phosphate + D-Fructose 6-phosphate <=> Sedoheptulose 7-phosphate + D-Glyceraldehyde 3-phosphate. Sedoheptulose 7-phosphate + D-Glyceraldehyde 3-phosphate <=> D-Erythrose 4-phosphate + D-Fructose 6-phosphate (R08575, EC 2.2.1.2). Catalysed by transaldolase: fsa (LNP04_00960), fsa (LNP04_02560).
(3) Sedoheptulose 7-phosphate + D-Glyceraldehyde 3-phosphate <=> D-Ribose 5-phosphate + D-Xylulose 5-phosphate (R01641, EC 2.2.1.1). Catalysed by transketolase: LNP04_00965, LNP04_00970, LNP04_15510, LNP04_15515.
(4) D-Xylulose 5-phosphate <=> D-Ribulose 5-phosphate. D-Ribulose 5-phosphate <=> D-Xylulose 5-phosphate (R01529, EC 5.1.3.1). Catalysed by ribulose-phosphate 3-epimerase: rpe (LNP04_01335).
(5) D-Ribulose 5-phosphate <=> D-Ribose 5-phosphate. D-Ribose 5-phosphate <=> D-Ribulose 5-phosphate (R01056, EC 5.3.1.6). Catalysed by ribose 5-phosphate isomerase B: rpiB (LNP04_11260).

Reaction sequence 4
(1) Oxaloacetate + Acetyl-CoA => Citrate. Citrate + CoA <=> Acetyl-CoA + H2O + Oxaloacetate (R00351, EC 2.3.3.1). Catalysed by citrate synthase: LNP04_13575.
(2) Citrate => Isocitrate. Citrate <=> cis-Aconitate + H2O (R01325, EC 4.2.1.3). Catalysed by aconitate hydratase: LNP04_09825; aconitate hydratase 2 / 2-methylisocitrate dehydratase: LNP04_09820. Then: Isocitrate <=> cis-Aconitate + H2O (R01900, EC 4.2.1.3). Catalysed by aconitate hydratase: LNP04_09825; aconitate hydratase 2 / 2-methylisocitrate dehydratase: LNP04_09820. Alternatively: Citrate <=> Isocitrate (R01324, EC 4.2.1.3). Catalysed by aconitate hydratase: LNP04_09825; aconitate hydratase 2 / 2-methylisocitrate dehydratase: LNP04_09820.
(3) Isocitrate => 2-Oxoglutarate. Isocitrate + NADP+ <=> Oxalosuccinate + NADPH + H+ (R01899, EC 1.1.1.42). Catalysed by isocitrate dehydrogenase: LNP04_04285. Then: Oxalosuccinate <=> 2-Oxoglutarate + CO2 (R00268, EC 1.1.1.42). Catalysed by isocitrate dehydrogenase: LNP04_04285. Alternatively: Isocitrate + NADP+ <=> 2-Oxoglutarate + CO2 + NADPH + H+ (R00267, EC 1.1.1.42). Catalysed by isocitrate dehydrogenase: LNP04_04285.

Reaction sequence 5
(1) L-Serine + L-Homocysteine => L-Cystathionine. L-Serine + L-Homocysteine <=> L-Cystathionine + H2O (R01290, EC 4.2.1.22). Catalysed by cystathionine beta-synthase: LNP04_02720, LNP04_05605.
(2) L-Cystathionine => L-Cysteine. L-Cystathionine + H2O <=> L-Cysteine + Ammonia + 2-Oxobutanoate (R01001, EC 4.4.1.1). Catalysed by cystathionine gamma-lyase: LNP04_05850.

Reaction sequence 6 (genes listed for only part of it)
(1) L-Aspartate => 4-Phospho-L-aspartate. ATP + L-Aspartate <=> ADP + 4-Phospho-L-aspartate (R00480, EC 2.7.2.4). Catalysed by aspartate kinase: LNP04_17370; bifunctional aspartokinase / homoserine dehydrogenase 1: LNP04_13780.
(2) 4-Phospho-L-aspartate => L-Aspartate 4-semialdehyde. L-Aspartate 4-semialdehyde + Orthophosphate + NADP+ <=> 4-Phospho-L-aspartate + NADPH + H+ (R02291, EC 1.2.1.11). Catalysed by aspartate-semialdehyde dehydrogenase: LNP04_12635.
(3) L-Aspartate 4-semialdehyde => (2S,4S)-4-Hydroxy-2,3,4,5-tetrahydrodipicolinate. L-Aspartate 4-semialdehyde + Pyruvate <=> (2S,4S)-4-Hydroxy-2,3,4,5-tetrahydrodipicolinate + H2O (R10147, EC 4.3.3.7). Catalysed by 4-hydroxy-tetrahydrodipicolinate synthase: dapA (LNP04_06470).
(4) (2S,4S)-4-Hydroxy-2,3,4,5-tetrahydrodipicolinate => 2,3,4,5-Tetrahydrodipicolinate. 2,3,4,5-Tetrahydrodipicolinate + NAD+ + H2O <=> (2S,4S)-4-Hydroxy-2,3,4,5-tetrahydrodipicolinate + NADH + H+ (R04198, EC 1.17.1.8). Catalysed by 4-hydroxy-tetrahydrodipicolinate reductase: dapB (LNP04_17270). Alternatively: 2,3,4,5-Tetrahydrodipicolinate + NADP+ + H2O <=> (2S,4S)-4-Hydroxy-2,3,4,5-tetrahydrodipicolinate + NADPH + H+ (R04199, EC 1.17.1.8). Catalysed by 4-hydroxy-tetrahydrodipicolinate reductase: dapB.
(5) 2,3,4,5-Tetrahydrodipicolinate => N-Succinyl-2-L-amino-6-oxoheptanedioate. Succinyl-CoA + 2,3,4,5-Tetrahydrodipicolinate + H2O <=> CoA + N-Succinyl-2-L-amino-6-oxoheptanedioate (R04365, EC 2.3.1.117). Catalysed by 2,3,4,5-tetrahydropyridine-2,6-dicarboxylate N-succinyltransferase: LNP04_02200.
(6) N-Succinyl-2-L-amino-6-oxoheptanedioate => N-Succinyl-LL-2,6-diaminoheptanedioate. N-Succinyl-LL-2,6-diaminoheptanedioate + 2-Oxoglutarate <=> N-Succinyl-2-L-amino-6-oxoheptanedioate + L-Glutamate (R04475, EC 2.6.1.17). Catalysed by acetylornithine/N-succinyldiaminopimelate aminotransferase: LNP04_00465, LNP04_15000.
(7) N-Succinyl-LL-2,6-diaminoheptanedioate => LL-2,6-Diaminoheptanedioate. Reaction R02734. No gene is listed for this step.
(8) LL-2,6-Diaminoheptanedioate <=> meso-2,6-Diaminoheptanedioate (R02735, EC 5.1.1.7). Catalysed by diaminopimelate epimerase: dapF (LNP04_00235).
(9) meso-2,6-Diaminoheptanedioate => L-Lysine. meso-2,6-Diaminoheptanedioate <=> L-Lysine + CO2 (R00451, EC 4.1.1.20). Catalysed by diaminopimelate decarboxylase: lysA (LNP04_10335).

Reaction sequence 7 (genes listed for only part of it)
(1) L-Aspartate => 4-Phospho-L-aspartate. Reaction R00480 (LNP04_17370, LNP04_13780), as in step 1 of reaction sequence 6.
(2) 4-Phospho-L-aspartate => L-Aspartate 4-semialdehyde. Reaction R02291 (LNP04_12635), as in step 2 of reaction sequence 6.
(3) L-Aspartate 4-semialdehyde => L-Homoserine. L-Homoserine + NAD+ <=> L-Aspartate 4-semialdehyde + NADH + H+ (R01773, EC 1.1.1.3). Catalysed by bifunctional aspartokinase / homoserine dehydrogenase 1: LNP04_13780. Alternatively: L-Homoserine + NADP+ <=> L-Aspartate 4-semialdehyde + NADPH + H+ (R01775, EC 1.1.1.3). Catalysed by bifunctional aspartokinase / homoserine dehydrogenase 1: LNP04_13780.
(4) L-Homoserine => O-Succinyl-L-homoserine. Succinyl-CoA + L-Homoserine <=> CoA + O-Succinyl-L-homoserine (R01777, EC 2.3.1.46). Catalysed by homoserine O-acetyltransferase/O-succinyltransferase: LNP04_13775.
(5) O-Succinyl-L-homoserine => L-Cystathionine. Reaction R03260. No gene is listed for this step.
(6) From the product of step 3: L-Homoserine => O-Phospho-L-homoserine. Reaction R01771. No gene is listed for this step.
(7) O-Phospho-L-homoserine => L-Cystathionine. Reaction R13363. No gene is listed for this step.
(8) L-Cystathionine => L-Homocysteine. Reaction R01286. No gene is listed for this step.
(9) L-Homocysteine => L-Methionine. 5-Methyltetrahydrofolate + L-Homocysteine <=> Tetrahydrofolate + L-Methionine (R00946, EC 2.1.1.13). Catalysed by 5-methyltetrahydrofolate--homocysteine methyltransferase: LNP04_13790, metH (LNP04_13795).

Reaction sequence 8 (genes listed for only part of it)
(1) L-Glutamate => N-Acetyl-L-glutamate. Reaction R00259. No gene is listed for this step.
(2) N-Acetyl-L-glutamate => N-Acetyl-L-glutamate 5-phosphate. ATP + N-Acetyl-L-glutamate <=> ADP + N-Acetyl-L-glutamate 5-phosphate (R02649, EC 2.7.2.8). Catalysed by acetylglutamate kinase: argB (LNP04_00475).
(3) N-Acetyl-L-glutamate 5-phosphate => N-Acetyl-L-glutamate 5-semialdehyde. N-Acetyl-L-glutamate 5-semialdehyde + Orthophosphate + NADP+ <=> N-Acetyl-L-glutamate 5-phosphate + NADPH + H+ (R03443, EC 1.2.1.38). Catalysed by N-acetyl-gamma-glutamyl-phosphate reductase: argC (LNP04_00460).
(4) N-Acetyl-L-glutamate 5-semialdehyde => N-Acetylornithine. N-Acetylornithine + 2-Oxoglutarate <=> N-Acetyl-L-glutamate 5-semialdehyde + L-Glutamate (R02283, EC 2.6.1.11). Catalysed by acetylornithine/N-succinyldiaminopimelate aminotransferase: LNP04_00465, LNP04_15000.
(5) N-Acetylornithine + Carbamoyl phosphate => N-Acetyl-L-citrulline. Reaction R07245. No gene is listed for this step.
(6) N-Acetyl-L-citrulline => L-Citrulline. N-Acetyl-L-citrulline + H2O <=> Acetate + L-Citrulline (R09107, EC 3.5.1.16). Catalysed by acetylornithine deacetylase: LNP04_00480.
(7) L-Citrulline + L-Aspartate => N-(L-Arginino)succinate. ATP + L-Citrulline + L-Aspartate <=> AMP + Diphosphate + N-(L-Arginino)succinate (R01954, EC 6.3.4.5). Catalysed by argininosuccinate synthase: LNP04_00455.
(8) N-(L-Arginino)succinate => L-Arginine + Fumarate. N-(L-Arginino)succinate <=> Fumarate + L-Arginine (R01086, EC 4.3.2.1). Catalysed by argininosuccinate lyase: argH (LNP04_00485).

Reaction sequence 9 (genes listed for only part of it)
(1) Phosphoenolpyruvate + D-Erythrose 4-phosphate => 2-Dehydro-3-deoxy-D-arabino-heptonate 7-phosphate. Reaction R01826. No gene is listed for this step.
(2) 2-Dehydro-3-deoxy-D-arabino-heptonate 7-phosphate => 3-Dehydroquinate. 2-Dehydro-3-deoxy-D-arabino-heptonate 7-phosphate <=> 3-Dehydroquinate + Orthophosphate (R03083, EC 4.2.3.4). Catalysed by 3-dehydroquinate synthase: aroB (LNP04_01585).
(3) 3-Dehydroquinate => 3-Dehydroshikimate. 3-Dehydroquinate <=> 3-Dehydroshikimate + H2O (R03084, EC 4.2.1.10). Catalysed by 3-dehydroquinate dehydratase II: LNP04_13080.
(4) 3-Dehydroshikimate => Shikimate. Reaction R02413. No gene is listed for this step.
(5) Shikimate => Shikimate 3-phosphate. ATP + Shikimate <=> ADP + Shikimate 3-phosphate (R02412, EC 2.7.1.71). Catalysed by shikimate kinase: LNP04_15350.
(6) Shikimate 3-phosphate => 5-O-(1-Carboxyvinyl)-3-phosphoshikimate. Phosphoenolpyruvate + Shikimate 3-phosphate <=> Orthophosphate + 5-O-(1-Carboxyvinyl)-3-phosphoshikimate (R03460, EC 2.5.1.19). Catalysed by 3-phosphoshikimate 1-carboxyvinyltransferase: LNP04_09255.
(7) 5-O-(1-Carboxyvinyl)-3-phosphoshikimate => Chorismate. 5-O-(1-Carboxyvinyl)-3-phosphoshikimate <=> Chorismate + Orthophosphate (R01714, EC 4.2.3.5). Catalysed by chorismate synthase: aroC (LNP04_07540).

Reaction sequence 10 (genes listed for only part of it)
(1) Chorismate => Anthranilate. Chorismate + Ammonia <=> Anthranilate + Pyruvate + H2O (R00985, EC 4.1.3.27). Catalysed by anthranilate synthase component I: LNP04_19225; anthranilate synthase component II: LNP04_19220. Alternatively: Chorismate + L-Glutamine <=> Anthranilate + Pyruvate + L-Glutamate (R00986, EC 4.1.3.27). Catalysed by anthranilate synthase component I: LNP04_19225; anthranilate synthase component II: LNP04_19220.
(2) Anthranilate => N-(5-Phospho-D-ribosyl)anthranilate. N-(5-Phospho-D-ribosyl)anthranilate + Diphosphate <=> Anthranilate + 5-Phospho-alpha-D-ribose 1-diphosphate (R01073, EC 2.4.2.18). Catalysed by anthranilate phosphoribosyltransferase: trpD (LNP04_19210).
(3) N-(5-Phospho-D-ribosyl)anthranilate => 1-(2-Carboxyphenylamino)-1-deoxy-D-ribulose 5-phosphate. Reaction R03509. No gene is listed for this step.
(4) 1-(2-Carboxyphenylamino)-1-deoxy-D-ribulose 5-phosphate => Indoleglycerol phosphate. 1-(2-Carboxyphenylamino)-1-deoxy-D-ribulose 5-phosphate <=> Indoleglycerol phosphate + CO2 + H2O (R03508, EC 4.1.1.48). Catalysed by indole-3-glycerol phosphate synthase: trpC (LNP04_19205).
(5) Indoleglycerol phosphate => L-Tryptophan. L-Serine + Indoleglycerol phosphate <=> L-Tryptophan + D-Glyceraldehyde 3-phosphate + H2O (R02722, EC 4.2.1.20). Catalysed by tryptophan synthase alpha chain: trpA (LNP04_19185); tryptophan synthase beta chain: trpB (LNP04_19190).

Reaction sequence 11
(1) Chorismate <=> Prephenate (R01715, EC 5.4.99.5). Catalysed by chorismate mutase: LNP04_01320.
(2) Prephenate => Phenylpyruvate. Prephenate <=> Phenylpyruvate + H2O + CO2 (R01373, EC 4.2.1.51). Catalysed by prephenate dehydratase: pheA (LNP04_00150).
(3) Phenylpyruvate => L-Phenylalanine. L-Phenylalanine + 2-Oxoglutarate <=> Phenylpyruvate + L-Glutamate (R00694, EC 2.6.1.1, 2.6.1.9). Catalysed by aspartate aminotransferase: LNP04_01480, LNP04_02805, LNP04_14775; histidinol-phosphate aminotransferase: hisC.

Reaction sequence 12
(1) Chorismate => Prephenate. Reaction R01715 (LNP04_01320), as in step 1 of reaction sequence 11.
(2) Prephenate => 3-(4-Hydroxyphenyl)pyruvate. Prephenate + NAD+ <=> 3-(4-Hydroxyphenyl)pyruvate + CO2 + NADH + H+ (R01728, EC 1.3.1.12). Catalysed by prephenate dehydrogenase: LNP04_18475.
(3) 3-(4-Hydroxyphenyl)pyruvate => L-Tyrosine. L-Tyrosine + 2-Oxoglutarate <=> 3-(4-Hydroxyphenyl)pyruvate + L-Glutamate (R00734, EC 2.6.1.1, 2.6.1.9). Catalysed by aspartate aminotransferase: LNP04_01480, LNP04_02805, LNP04_14775; histidinol-phosphate aminotransferase: hisC.

Reaction sequence 13 (genes listed for only part of it)
(1) 3-Phospho-D-glycerate <=> 3-Phosphonooxypyruvate. 3-Phospho-D-glycerate + NAD+ <=> 3-Phosphonooxypyruvate + NADH + H+ (R01513, EC 1.1.1.95). Catalysed by D-3-phosphoglycerate dehydrogenase / 2-oxoglutarate reductase: LNP04_01425, LNP04_09795, LNP04_19420.
(2) 3-Phosphonooxypyruvate <=> O-Phospho-L-serine. O-Phospho-L-serine + 2-Oxoglutarate <=> 3-Phosphonooxypyruvate + L-Glutamate (R04173, EC 2.6.1.52). Catalysed by phosphoserine aminotransferase: serC (LNP04_01430).
(3) O-Phospho-L-serine => L-Serine. Reaction R00582. No gene is listed for this step.

Reaction sequence 14 (genes listed for only part of it)
(1) D-Ribulose 5-phosphate + Formaldehyde <=> D-arabino-Hex-3-ulose 6-phosphate. Reaction R05338. No gene is listed for this step.
(2) D-arabino-Hex-3-ulose 6-phosphate <=> D-Fructose 6-phosphate. Reaction R05339. No gene is listed for this step.
(3) D-Fructose 6-phosphate <=> D-Fructose 1,6-bisphosphate. ATP + D-Fructose 6-phosphate <=> ADP + D-Fructose 1,6-bisphosphate (R00756, EC 2.7.1.11). Catalysed by 6-phosphofructokinase 1: pfkA (LNP04_14620).
(4) D-Fructose 1,6-bisphosphate <=> D-Glyceraldehyde 3-phosphate. D-Fructose 1,6-bisphosphate <=> Glycerone phosphate + D-Glyceraldehyde 3-phosphate (R01068, EC 4.1.2.13). Catalysed by fructose-bisphosphate aldolase, class II: fbaA (LNP04_11615).

Further reactions
3-Methyl-2-oxobutanoic acid <=> L-Valine. L-Valine + 2-Oxoglutarate <=> 3-Methyl-2-oxobutanoic acid + L-Glutamate (R01214, EC 2.6.1.42). Catalysed by branched-chain amino acid aminotransferase: LNP04_01360.
(S)-3-Methyl-2-oxopentanoic acid <=> L-Isoleucine. L-Isoleucine + 2-Oxoglutarate <=> (S)-3-Methyl-2-oxopentanoic acid + L-Glutamate (R02199, EC 2.6.1.42). Catalysed by branched-chain amino acid aminotransferase: LNP04_01360.
L-Methionine => S-Adenosyl-L-methionine. Orthophosphate + Diphosphate + S-Adenosyl-L-methionine <=> ATP + L-Methionine + H2O (R00177, EC 2.5.1.6). Catalysed by S-adenosylmethionine synthetase: metK (LNP04_09745).
S-Adenosyl-L-homocysteine => S-Ribosyl-L-homocysteine. S-Adenosyl-L-homocysteine + H2O <=> S-Ribosyl-L-homocysteine + Adenine (R00194, EC 3.2.2.9). Catalysed by adenosylhomocysteine nucleosidase: LNP04_01995.
N-Acetylornithine => L-Ornithine. N-Acetylornithine + H2O <=> Acetate + L-Ornithine (R00669, EC 3.5.1.16). Catalysed by acetylornithine deacetylase: LNP04_00480.
(S)-1-Pyrroline-5-carboxylate => L-Proline. L-Proline + NADP+ <=> (S)-1-Pyrroline-5-carboxylate + NADPH + H+ (R01251, EC 1.5.1.2). Catalysed by pyrroline-5-carboxylate reductase: proC (LNP04_14755).
L-Arogenate => L-Phenylalanine. L-Arogenate <=> L-Phenylalanine + H2O + CO2 (R00691, EC 4.2.1.51). Catalysed by prephenate dehydratase: pheA.
L-Serine => O-Acetyl-L-serine. L-Serine + Acetyl-CoA <=> O-Acetyl-L-serine + CoA (R00586, EC 2.3.1.30). Catalysed by serine O-acetyltransferase: LNP04_12770.
D-Ribose 5-phosphate => 5-Phospho-alpha-D-ribose 1-diphosphate. ATP + D-Ribose 5-phosphate <=> AMP + 5-Phospho-alpha-D-ribose 1-diphosphate (R01049, EC 2.7.6.1). Catalysed by ribose-phosphate pyrophosphokinase: LNP04_12060.
L-Aspartate <=> Oxaloacetate. L-Aspartate + 2-Oxoglutarate <=> Oxaloacetate + L-Glutamate (R00355, EC 2.6.1.1). Catalysed by aspartate aminotransferase: LNP04_01480, LNP04_02805, LNP04_14775.
L-Aspartate => L-Asparagine. ATP + L-Aspartate + L-Glutamine + H2O <=> AMP + Diphosphate + L-Asparagine + L-Glutamate (R00578, EC 6.3.5.4). Catalysed by asparagine synthase (glutamine-hydrolysing): asnB (LNP04_12830), asnB (LNP04_15580).
L-Glutamate => L-Glutamine. ATP + L-Glutamate + Ammonia <=> ADP + Orthophosphate + L-Glutamine (R00253, EC 6.3.1.2). Catalysed by glutamine synthetase: LNP04_12175.
L-Threonine <=> Glycine. L-Threonine <=> Glycine + Acetaldehyde (R00751, EC 4.1.2.48). Catalysed by threonine aldolase: LNP04_02630.
Glycine <=> L-Serine. 5,10-Methylenetetrahydrofolate + Glycine + H2O <=> Tetrahydrofolate + L-Serine (R00945, EC 2.1.2.1). Catalysed by glycine hydroxymethyltransferase: LNP04_06415.
L-Serine => Pyruvate. L-Serine <=> Pyruvate + Ammonia (R00220, EC 4.3.1.17). Catalysed by L-serine dehydratase: LNP04_18450.
(S)-1-Pyrroline-5-carboxylate => L-Proline. L-Proline + NAD+ <=> (S)-1-Pyrroline-5-carboxylate + NADH + H+ (R01248, EC 1.5.1.2). Catalysed by pyrroline-5-carboxylate reductase: proC.
L-Histidinol => L-Histidine. L-Histidinol + 2 NAD+ + H2O <=> L-Histidine + 2 NADH + 2 H+ (R01158, EC 1.1.1.23). Catalysed by histidinol dehydrogenase: hisD.
L-Leucine <=> 4-Methyl-2-oxopentanoate. L-Leucine + 2-Oxoglutarate <=> 4-Methyl-2-oxopentanoate + L-Glutamate (R01090, EC 2.6.1.42). Catalysed by branched-chain amino acid aminotransferase: LNP04_01360.

This pathway is Biosynthesis of amino acids - Chryseobacterium sp. C-71.
KEGG pathway ctur01230
Class: Pathway map

Modules complete in this genome
Histidine biosynthesis, PRPP => histidine (M00026)
Cysteine biosynthesis, homocysteine + serine => cysteine (M00338)
Citrate cycle, first carbon oxidation, oxaloacetate => 2-oxoglutarate (M00010)
Glycolysis, core module involving three-carbon compounds (M00002)
PRPP biosynthesis, ribose-5P => PRPP (M00005)
Pentose phosphate pathway, non-oxidative phase, fructose-6P => ribose-5P (M00007)
